One subsystem of Model Exported from COBRA Toolbox (emilpaulitz/PCM), a genome-scale metabolic model of an organism or community that the file does not name: 4 reactions and 1 gene.

reaction | equation | compartment | EC | gene rule | PMID
5-deoxy-D-ribulose 1-phosphate acetaldehyde-lyase (glycerone-phosphate-forming) | 5-Deoxy-D-ribulose 1-phosphate + 0.542616 prot_Q9FN41 -> 2 H+, proton + Acetaldehyde + glycerone phosphate | chloroplast | 4.1.2.62 | At5g53850 | -
5-deoxy-D-ribulose 1-phosphate acetaldehyde-lyase (glycerone-phosphate-forming) (reversible) | 2 H+, proton + Acetaldehyde + glycerone phosphate + 0.527856 prot_Q9FN41 -> 5-Deoxy-D-ribulose 1-phosphate | chloroplast | 4.1.2.62 | At5g53850 | -
5'-Deoxyadenosine phosphorylase | Orthophosphate + 2 H+, proton + 5'-Deoxyadenosine + 0.951532 prot_Q9FN41 -> Adenine + 5-Deoxyribose-1-phosphate | chloroplast | - | At5g53850 | -
D-5-Deoxyribose 1-phosphate isomerase | 5-Deoxyribose-1-phosphate + 0.951532 prot_Q9FN41 -> 5-Deoxy-D-ribulose 1-phosphate | chloroplast | - | At5g53850 | -

Subsystem: 5'-Deoxyadenosine salvage